A KEGG organism pathway
Organism: Cotesia typhae (Eukaryotes > Animals > Insects > Hymenoptera)
Projected from a reference pathway through KEGG orthologs, so not all of it need apply to this organism.
Only part of this genome's gene assignments is listed here.

Reaction sequence 1:
(1) Glycerone phosphate <=> D-Glyceraldehyde 3-phosphate. D-Glyceraldehyde 3-phosphate <=> Glycerone phosphate (R01015, EC 5.3.1.1). Catalysed by triosephosphate isomerase (TIM): Tpi (141526375).
(2) D-Glyceraldehyde 3-phosphate <=> 3-Phospho-D-glyceroyl phosphate. D-Glyceraldehyde 3-phosphate + Orthophosphate + NAD+ <=> 3-Phospho-D-glyceroyl phosphate + NADH + H+ (R01061, EC 1.2.1.12). Catalysed by glyceraldehyde 3-phosphate dehydrogenase (phosphorylating): 141529911, 141529914.
(3) 3-Phospho-D-glyceroyl phosphate <=> 3-Phospho-D-glycerate. ATP + 3-Phospho-D-glycerate <=> ADP + 3-Phospho-D-glyceroyl phosphate (R01512, EC 2.7.2.3). Catalysed by phosphoglycerate kinase: Pgk (141526395).
(4) 3-Phospho-D-glycerate <=> 2-Phospho-D-glycerate. 2-Phospho-D-glycerate <=> 3-Phospho-D-glycerate (R01518, EC 5.4.2.11). Catalysed by 2,3-bisphosphoglycerate-dependent phosphoglycerate mutase: Pglym78 (141537689).
(5) 2-Phospho-D-glycerate <=> Phosphoenolpyruvate. 2-Phospho-D-glycerate <=> Phosphoenolpyruvate + H2O (R00658, EC 4.2.1.11). Catalysed by enolase 1/2/3: Eno (141529251), 141538234.
(6) Phosphoenolpyruvate => Pyruvate. ATP + Pyruvate <=> ADP + Phosphoenolpyruvate (R00200, EC 2.7.1.40). Catalysed by pyruvate kinase: 141531044, 141531045.

Reaction sequence 2:
(1) D-Fructose 6-phosphate + D-Glyceraldehyde 3-phosphate <=> D-Erythrose 4-phosphate + D-Xylulose 5-phosphate (R01067, EC 2.2.1.1). Catalysed by transketolase: 141524936.
(2) D-Erythrose 4-phosphate + D-Fructose 6-phosphate <=> Sedoheptulose 7-phosphate + D-Glyceraldehyde 3-phosphate. Sedoheptulose 7-phosphate + D-Glyceraldehyde 3-phosphate <=> D-Erythrose 4-phosphate + D-Fructose 6-phosphate (R08575, EC 2.2.1.2). Catalysed by transaldolase: Taldo (141528243).
(3) Sedoheptulose 7-phosphate + D-Glyceraldehyde 3-phosphate <=> D-Ribose 5-phosphate + D-Xylulose 5-phosphate (R01641, EC 2.2.1.1). Catalysed by transketolase: 141524936.
(4) D-Xylulose 5-phosphate <=> D-Ribulose 5-phosphate. D-Ribulose 5-phosphate <=> D-Xylulose 5-phosphate (R01529, EC 5.1.3.1). Catalysed by ribulose-phosphate 3-epimerase: Rpe (141537748).
(5) D-Ribulose 5-phosphate <=> D-Ribose 5-phosphate. D-Ribose 5-phosphate <=> D-Ribulose 5-phosphate (R01056, EC 5.3.1.6). Catalysed by ribose 5-phosphate isomerase A: Rpi (141537430).

Reaction sequence 3:
(1) Oxaloacetate + Acetyl-CoA => Citrate. Citrate + CoA <=> Acetyl-CoA + H2O + Oxaloacetate (R00351, EC 2.3.3.1). Catalysed by citrate synthase: Kdn (141534335).
(2) Citrate => Isocitrate. Citrate <=> cis-Aconitate + H2O (R01325, EC 4.2.1.3). Catalysed by aconitate hydratase: 141526921, 141533209. Then: Isocitrate <=> cis-Aconitate + H2O (R01900, EC 4.2.1.3). Catalysed by aconitate hydratase: 141526921, 141533209. Alternatively: Citrate <=> Isocitrate (R01324, EC 4.2.1.3). Catalysed by aconitate hydratase: 141526921, 141533209.
(3) Isocitrate => 2-Oxoglutarate. Isocitrate + NADP+ <=> Oxalosuccinate + NADPH + H+ (R01899, EC 1.1.1.42). Catalysed by isocitrate dehydrogenase: Idh (141531280). Then: Oxalosuccinate <=> 2-Oxoglutarate + CO2 (R00268, EC 1.1.1.42). Catalysed by isocitrate dehydrogenase: Idh. Alternatively: Isocitrate + NADP+ <=> 2-Oxoglutarate + CO2 + NADPH + H+ (R00267, EC 1.1.1.42). Catalysed by isocitrate dehydrogenase: Idh. Alternatively: Isocitrate + NAD+ <=> 2-Oxoglutarate + CO2 + NADH + H+ (R00709, EC 1.1.1.41). Catalysed by isocitrate dehydrogenase (NAD+): Idh3a (141527836), Idh3b (141533119), Idh3g (141535502).

Reaction sequence 4:
(1) 3-Phospho-D-glycerate <=> 3-Phosphonooxypyruvate. 3-Phospho-D-glycerate + NAD+ <=> 3-Phosphonooxypyruvate + NADH + H+ (R01513, EC 1.1.1.95). Catalysed by D-3-phosphoglycerate dehydrogenase / 2-oxoglutarate reductase: 141534888.
(2) 3-Phosphonooxypyruvate <=> O-Phospho-L-serine. O-Phospho-L-serine + 2-Oxoglutarate <=> 3-Phosphonooxypyruvate + L-Glutamate (R04173, EC 2.6.1.52). Catalysed by phosphoserine aminotransferase: 141531049.
(3) O-Phospho-L-serine => L-Serine. O-Phospho-L-serine + H2O <=> L-Serine + Orthophosphate (R00582, EC 3.1.3.3). Catalysed by phosphoserine phosphatase: Aay (141527583).

Reaction sequence 5:
(1) L-Glutamate => L-Glutamyl 5-phosphate. ATP + L-Glutamate <=> ADP + L-Glutamyl 5-phosphate (R00239, EC 2.7.2.11). Catalysed by delta-1-pyrroline-5-carboxylate synthetase: P5cs (141525246).
(2) L-Glutamyl 5-phosphate => L-Glutamate 5-semialdehyde. L-Glutamate 5-semialdehyde + Orthophosphate + NADP+ <=> L-Glutamyl 5-phosphate + NADPH + H+ (R03313, EC 1.2.1.41). Catalysed by delta-1-pyrroline-5-carboxylate synthetase: P5cs.
(3) L-Glutamate 5-semialdehyde => (S)-1-Pyrroline-5-carboxylate. L-Glutamate 5-semialdehyde <=> (S)-1-Pyrroline-5-carboxylate + H2O (R03314). Non-enzymatic.
(4) (S)-1-Pyrroline-5-carboxylate => L-Proline. L-Proline + NADP+ <=> (S)-1-Pyrroline-5-carboxylate + NADPH + H+ (R01251, EC 1.5.1.2). Catalysed by pyrroline-5-carboxylate reductase: 141530398, P5cr (141537208).

Reaction sequence 6:
(1) L-Serine + L-Homocysteine => L-Cystathionine. L-Serine + L-Homocysteine <=> L-Cystathionine + H2O (R01290, EC 4.2.1.22). Catalysed by cystathionine beta-synthase: Cbs (141532733).
(2) L-Cystathionine => L-Cysteine. L-Cystathionine + H2O <=> L-Cysteine + Ammonia + 2-Oxobutanoate (R01001, EC 4.4.1.1). Catalysed by cystathionine gamma-lyase: Cth (141534643).

Further reactions:
* 3-Methyl-2-oxobutanoic acid <=> L-Valine. L-Valine + 2-Oxoglutarate <=> 3-Methyl-2-oxobutanoic acid + L-Glutamate (R01214, EC 2.6.1.42). Catalysed by branched-chain amino acid aminotransferase: Bcat (141532242).
* (S)-3-Methyl-2-oxopentanoic acid <=> L-Isoleucine. L-Isoleucine + 2-Oxoglutarate <=> (S)-3-Methyl-2-oxopentanoic acid + L-Glutamate (R02199, EC 2.6.1.42). Catalysed by branched-chain amino acid aminotransferase: Bcat.
* N-Acetylornithine => L-Ornithine. N-Acetylornithine + H2O <=> Acetate + L-Ornithine (R00669, EC 3.5.1.14). Catalysed by aminoacylase: 141534340.
* L-Arginine => L-Ornithine + Urea. L-Arginine + H2O <=> L-Ornithine + Urea (R00551, EC 3.5.3.1). Catalysed by arginase: Arg (141534745).
* D-Fructose 6-phosphate <=> D-Fructose 1,6-bisphosphate. ATP + D-Fructose 6-phosphate <=> ADP + D-Fructose 1,6-bisphosphate (R00756, EC 2.7.1.11). Catalysed by 6-phosphofructokinase 1: Pfk (141525081).
* D-Fructose 1,6-bisphosphate <=> D-Glyceraldehyde 3-phosphate. D-Fructose 1,6-bisphosphate <=> Glycerone phosphate + D-Glyceraldehyde 3-phosphate (R01068, EC 4.1.2.13). Catalysed by fructose-bisphosphate aldolase, class I: Ald1 (141525189).
* Phenylpyruvate => L-Phenylalanine. L-Phenylalanine + 2-Oxoglutarate <=> Phenylpyruvate + L-Glutamate (R00694, EC 2.6.1.1). Catalysed by aspartate aminotransferase, cytoplasmic: Got1 (141524297); aspartate aminotransferase, mitochondrial: Got2 (141536639).
* 3-(4-Hydroxyphenyl)pyruvate => L-Tyrosine. L-Tyrosine + 2-Oxoglutarate <=> 3-(4-Hydroxyphenyl)pyruvate + L-Glutamate (R00734, EC 2.6.1.1). Catalysed by aspartate aminotransferase, cytoplasmic: Got1; aspartate aminotransferase, mitochondrial: Got2.
* D-Ribose 5-phosphate => 5-Phospho-alpha-D-ribose 1-diphosphate. ATP + D-Ribose 5-phosphate <=> AMP + 5-Phospho-alpha-D-ribose 1-diphosphate (R01049, EC 2.7.6.1). Catalysed by ribose-phosphate pyrophosphokinase: Prps (141528997).
* Pyruvate => Oxaloacetate. ATP + Pyruvate + HCO3- <=> ADP + Orthophosphate + Oxaloacetate (R00344, EC 6.4.1.1). Catalysed by pyruvate carboxylase: Pcb (141535635).
* L-Aspartate <=> Oxaloacetate. L-Aspartate + 2-Oxoglutarate <=> Oxaloacetate + L-Glutamate (R00355, EC 2.6.1.1). Catalysed by aspartate aminotransferase, cytoplasmic: Got1; aspartate aminotransferase, mitochondrial: Got2.
* L-Aspartate => L-Asparagine. ATP + L-Aspartate + L-Glutamine + H2O <=> AMP + Diphosphate + L-Asparagine + L-Glutamate (R00578, EC 6.3.5.4). Catalysed by asparagine synthase (glutamine-hydrolysing): Asns (141527846).
* L-Glutamate => L-Glutamine. ATP + L-Glutamate + Ammonia <=> ADP + Orthophosphate + L-Glutamine (R00253, EC 6.3.1.2). Catalysed by glutamine synthetase: Gs2 (141529880).
* L-Threonine <=> Glycine. L-Threonine <=> Glycine + Acetaldehyde (R00751, EC 4.1.2.48). Catalysed by threonine aldolase: 141524768.
* Glycine <=> L-Serine. 5,10-Methylenetetrahydrofolate + Glycine + H2O <=> Tetrahydrofolate + L-Serine (R00945, EC 2.1.2.1). Catalysed by glycine hydroxymethyltransferase: Shmt (141524968).
* 2-Oxoglutarate <=> L-Glutamate. L-Alanine + 2-Oxoglutarate <=> Pyruvate + L-Glutamate (R00258, EC 2.6.1.2). Catalysed by alanine transaminase: 141524731.
* (S)-1-Pyrroline-5-carboxylate => L-Proline. L-Proline + NAD+ <=> (S)-1-Pyrroline-5-carboxylate + NADH + H+ (R01248, EC 1.5.1.2). Catalysed by pyrroline-5-carboxylate reductase: 141530398, P5cr.
* L-Phenylalanine => L-Tyrosine. Tetrahydrobiopterin + L-Phenylalanine + Oxygen <=> Dihydrobiopterin + L-Tyrosine + H2O (R01795, EC 1.14.16.1). Catalysed by phenylalanine-4-hydroxylase: Hn (141535814).
* L-Leucine <=> 4-Methyl-2-oxopentanoate. L-Leucine + 2-Oxoglutarate <=> 4-Methyl-2-oxopentanoate + L-Glutamate (R01090, EC 2.6.1.42). Catalysed by branched-chain amino acid aminotransferase: Bcat.

Other genes on the map:
* 141536344: uncharacterized protein LOC141536344 isoform X1 [K00264; EC 1.4.1.14]

Name of this pathway: Biosynthesis of amino acids - Cotesia typhae
KEGG pathway ctyp01230
Class: Pathway map

Modules complete in this genome:
* Serine biosynthesis, glycerate-3P => serine (M00020)
* Cysteine biosynthesis, homocysteine + serine => cysteine (M00338)
* Citrate cycle, first carbon oxidation, oxaloacetate => 2-oxoglutarate (M00010)
* Glycolysis, core module involving three-carbon compounds (M00002)
* PRPP biosynthesis, ribose-5P => PRPP (M00005)
* Pentose phosphate pathway, non-oxidative phase, fructose-6P => ribose-5P (M00007)
* Proline biosynthesis, glutamate => proline (M00015)
